Purine metabolism in Ruminococcus bromii L2-63
Subsystem of Path2Models BMID000000142480, a genome-scale metabolic model of Ruminococcus bromii L2-63. It holds 66 reactions and 52 genes.
The model assigns no subsystems; reactions are grouped by the KEGG pathway of their KEGG reaction, so a group may be only a fragment of its pathway. Arrows are two-way because the pipeline did not curate directions.

- pyruvate + ATP <=> H(+) + ADP + phosphoenolpyruvate in the intracellular. ATP:pyruvate 2-O-phosphotransferase (EC 2.7.1.40), encoded by RBR_08310.
- H(+) + pyruvate + GTP <=> H(+) + GDP(2-) + phosphoenolpyruvate in the intracellular. GTP:pyruvate 2-O-phosphotransferase (EC 2.7.1.40), encoded by RBR_08310.
- H(+) + IMP(2-) + L-aspartate(1-) + GTP <=> 2 H(+) + GDP(2-) + N(6)-(1,2-dicarboxylatoethyl)-AMP(4-) + phosphate in the intracellular. IMP:L-aspartate ligase (GDP-forming) (EC 6.3.4.4), encoded by RBR_17000.
- AMP + fumarate(2-) <=> N(6)-(1,2-dicarboxylatoethyl)-AMP(4-) in the intracellular. N6-(1,2-dicarboxyethyl)AMP AMP-lyase (fumarate-forming) (EC 4.3.2.2), encoded by RBR_17010.
- H(+) + GMP(3-) + ATP <=> GDP(2-) + ADP in the intracellular. ATP:GMP phosphotransferase (EC 2.7.4.8), encoded by RBR_14610.
- A 3'-phosphopolynucleotide + phosphate <=> GDP(2-) + A 3'-phosphopolynucleotide in the intracellular. polyribonucleotide:phosphate guanylyltransferase (EC 2.7.7.8), encoded by RBR_18910.
- A 3'-phosphopolynucleotide + phosphate <=> A 3'-phosphopolynucleotide + ADP in the intracellular. polyribonucleotide:phosphate adenylyltransferase (EC 2.7.7.8), encoded by RBR_18910.
- ATP + A 3'-phosphopolynucleotide <=> diphosphate(3-) + A 3'-phosphopolynucleotide in the intracellular. ATP:polynucleotide adenylyltransferase (EC 2.7.7.19, 2.7.7.48, 2.7.7.6), encoded by RBR_03810 or RBR_03820 or RBR_08270 or RBR_14620.
- A 3'-phosphopolynucleotide + GTP <=> diphosphate(3-) + A 3'-phosphopolynucleotide in the intracellular. GTP:RNA guanylyltransferase (DNA-directed) (EC 2.7.7.48, 2.7.7.6), encoded by RBR_03810 or RBR_03820 or RBR_08270 or RBR_14620.
- H2O + L-glutamine zwitterion + 5-phosphoribosyl diphosphate <=> diphosphate(3-) + 5-phosphonato-D-ribosylaminium(1-) + L-glutamate in the intracellular. 5-phosphoribosylamine:diphosphate phospho-alpha-D-ribosyltransferase (glutamate-amidating) (EC 2.4.2.14), encoded by RBR_15760.
- H2O + 5'-xanthylate(2-) + ATP + L-glutamine zwitterion <=> 2 H(+) + diphosphate(3-) + GMP(3-) + AMP + L-glutamate in the intracellular. Xanthosine-5'-phosphate:L-glutamine amido-ligase (AMP-forming) (EC 6.3.4.1, 6.3.5.2), encoded by RBR_16990.
- H2O + ATP + L-glutamine zwitterion + N(2)-formyl-N(1)-(5-phospho-D-ribosyl)glycinamide(2-) <=> H(+) + 2-(Formamido)-N1-(5-prime-phosphoribosyl)acetamidine + ADP + L-glutamate + phosphate in the intracellular. 5'-Phosphoribosylformylglycinamide:L-glutamine amido-ligase (ADP-forming) (EC 6.3.5.3), encoded by RBR_03500.
- H(+) + ATP + 2-(Formamido)-N1-(5-prime-phosphoribosyl)acetamidine <=> H(+) + 5-amino-1-(5-phosphonato-D-ribosyl)imidazol-3-ium + ADP + phosphate in the intracellular. 2-(Formamido)-N1-(5-phosphoribosyl)acetamidine cyclo-ligase (ADP-forming) (EC 6.3.3.1), encoded by RBR_16750.
- 2 H(+) + diphosphate(3-) + GMP(3-) + AMP <=> NH4(+) + 5'-xanthylate(2-) + ATP in the intracellular. Xanthosine-5'-phosphate:ammonia ligase (AMP-forming) (EC 6.3.4.1, 6.3.5.2), encoded by RBR_16990.
- H(+) + H2O + 2'-deoxyadenosine <=> NH4(+) + 2'-deoxyinosine in the intracellular. Deoxyadenosine aminohydrolase (EC 3.5.4.17, 3.5.4.4), encoded by RBR_00700.
- H(+) + H2O + adenosine <=> NH4(+) + inosine in the intracellular. Adenosine aminohydrolase (EC 3.5.4.4), encoded by RBR_00700.
- inosine + phosphate <=> IMP(2-) + H2O in the intracellular. Inosine 5'-monophosphate phosphohydrolase (EC 3.1.3.1, 3.1.3.31, 3.1.3.5), encoded by RBR_11050.
- H(+) + NADH(2-) + 5'-xanthylate(2-) <=> IMP(2-) + H2O + NAD(+) in the intracellular. IMP:NAD+ oxidoreductase (EC 1.1.1.205), encoded by RBR_05830.
- hypoxanthine + 5-phosphoribosyl diphosphate <=> diphosphate(3-) + IMP(2-) in the intracellular. IMP:diphosphate phospho-D-ribosyltransferase (EC 2.4.2.8), encoded by RBR_13350.
- H2O + ITP(3-) <=> H(+) + diphosphate(3-) + IMP(2-) in the intracellular. Inosine 5'-triphosphate pyrophosphohydrolase (EC 3.6.1.-, 3.6.1.19, 3.6.1.8), encoded by RBR_15280.
- IMP(2-) + H2O <=> 5-formamido-1-(5-phospho-D-ribosyl)imidazole-4-carboxamide(2-) in the intracellular. IMP 1,2-hydrolase (decyclizing) (EC 2.1.2.3, 3.5.4.10), encoded by RBR_16720.
- 10-formyltetrahydrofolate(2-) + 5-amino-1-(5-phospho-D-ribosyl)imidazole-4-carboxamide(2-) <=> 5-formamido-1-(5-phospho-D-ribosyl)imidazole-4-carboxamide(2-) + (6S)-5,6,7,8-tetrahydrofolate in the intracellular. 10-Formyltetrahydrofolate:5'-phosphoribosyl-5-amino-4-imidazolecarboxamide formyltransferase (EC 2.1.2.3), encoded by RBR_16720 or RBR_16050 or RBR_16740.
- ATP + 5-amino-1-(5-phospho-D-ribosyl)imidazole-4-carboxamide(2-) + formate <=> 5-formamido-1-(5-phospho-D-ribosyl)imidazole-4-carboxamide(2-) + ADP + phosphate in the intracellular. 5-formaminoimidazole-4-carboxamide-1-beta-D-ribofuranosyl 5'-monophosphate synthetase (EC 6.3.4.-), encoded by RBR_16720.
- H(+) + N(2)-formyl-N(1)-(5-phospho-D-ribosyl)glycinamide(2-) + (6S)-5,6,7,8-tetrahydrofolate <=> 10-formyltetrahydrofolate(2-) + N(1)-(5-phospho-D-ribosyl)glycinamide(1-) in the intracellular. 10-Formyltetrahydrofolate:5'-phosphoribosylglycinamide formyltransferase (EC 2.1.2.2), encoded by RBR_16740 or RBR_16050 or RBR_16720.
- H(+) + N(1)-(5-phospho-D-ribosyl)glycinamide(1-) + ADP + phosphate <=> glycine + ATP + 5-phosphonato-D-ribosylaminium(1-) in the intracellular. 5-Phospho-D-ribosylamine:glycine ligase (ADP-forming) (EC 6.3.4.13), encoded by RBR_16710.
- hypoxanthine + D-ribose 5-phosphate <=> IMP(2-) + H2O in the intracellular. 5'-Inosinate phosphoribohydrolase (EC 3.2.2.12), encoded by RBR_13350.
- diphosphate(3-) + DNA <=> dATP + DNA in the intracellular. Deoxyadenosine 5'-triphosphate:DNA deoxynucleotidyltransferase (DNA-directed) (EC 2.7.7.7), encoded by RBR_06000 or RBR_10600 or RBR_16400 or RBR_18030 or RBR_19640.
- thioredoxin + ATP <=> thioredoxin disulfide + H2O + dATP in the intracellular. 2'-Deoxyadenosine 5'-triphosphate:oxydized-thioredoxin 2'-oxidoreductase (EC 1.17.4.2), encoded by RBR_01510.
- pyruvate + dATP <=> H(+) + dADP + phosphoenolpyruvate in the intracellular. dATP:pyruvate 2-O-phosphotransferase (EC 2.7.1.40), encoded by RBR_08310.
- dADP + ADP <=> ATP + dAMP in the intracellular. ATP:dAMP phosphotransferase (EC 2.7.4.11, 2.7.4.3), encoded by RBR_08190.
- H2O + dAMP <=> 2'-deoxyadenosine + phosphate in the intracellular. 2'-Deoxyadenosine 5'-monophosphate phosphohydrolase (EC 3.1.3.5), encoded by RBR_11050.
- H(+) + dAMP + ADP <=> ATP + 2'-deoxyadenosine in the intracellular. ATP:deoxyadenosine 5'-phosphotransferase (EC 2.7.1.74, 2.7.1.76), encoded by RBR_11050.
- ATP + dADP <=> dATP + ADP in the intracellular. ATP:dADP phosphotransferase (EC 2.7.4.6), encoded by RBR_08310.
- pyruvate + dGTP(3-) <=> H(+) + dGDP + phosphoenolpyruvate in the intracellular. dGTP:pyruvate 2-O-phosphotransferase (EC 2.7.1.40), encoded by RBR_08310.
- dGDP + ADP <=> ATP + dGMP(2-) in the intracellular. ATP:dGMP phosphotransferase (EC 2.7.4.12, 2.7.4.8), encoded by RBR_14610.
- H2O + dGMP(2-) <=> 2'-deoxyguanosine + phosphate in the intracellular. 2'-Deoxyguanosine 5'-monophosphate phosphohydrolase (EC 3.1.3.2, 3.1.3.31, 3.1.3.5, 3.1.3.6, 3.6.1.11), encoded by RBR_11050.
- H2O + dGTP(3-) <=> H(+) + triphosphate(4-) + 2'-deoxyguanosine in the intracellular. dGTP triphosphohydrolase (EC 3.1.5.1), encoded by RBR_08870.
- H(+) + dGMP(2-) + ADP <=> ATP + 2'-deoxyguanosine in the intracellular. ATP:deoxyguanosine 5'-phosphotransferase (EC 2.7.1.113, 2.7.1.74), encoded by RBR_11050.
- H2O + dGTP(3-) <=> H(+) + diphosphate(3-) + dGMP(2-) in the intracellular. 2'-Deoxyguanosine 5'-triphosphate diphosphohydrolase (EC 3.5.4.25, 3.6.1.-, 3.6.1.19, 3.6.1.23, 3.6.1.55, 3.6.1.56), encoded by RBR_15280.
- adenine + 5-phosphoribosyl diphosphate <=> diphosphate(3-) + AMP in the intracellular. AMP:diphosphate phospho-D-ribosyltransferase (EC 2.4.2.7, 2.4.2.8), encoded by RBR_19670.
- 9H-xanthine + 5-phosphoribosyl diphosphate <=> diphosphate(3-) + 5'-xanthylate(2-) in the intracellular. XMP:pyrophosphate phosphoribosyltransferase (EC 2.4.2.22, 2.4.2.8), encoded by RBR_13350 or RBR_10570.
- guanine + 5-phosphoribosyl diphosphate <=> diphosphate(3-) + GMP(3-) in the intracellular. GMP:diphosphate 5-phospho-alpha-D-ribosyltransferase (EC 2.4.2.22, 2.4.2.7, 2.4.2.8), encoded by RBR_13350 or RBR_10570 or RBR_19670.
- guanosine + phosphate <=> GMP(3-) + H2O in the intracellular. Guanosine 5'-monophosphate phosphohydrolase (EC 3.1.3.1, 3.1.3.2, 3.1.3.25, 3.1.3.31, 3.1.3.5, 3.1.3.6, 3.6.1.11), encoded by RBR_11050.
- H2O + GTP <=> H(+) + diphosphate(3-) + GMP(3-) in the intracellular. GTP diphosphohydrolase (diphosphate-forming) (EC 3.5.4.25, 3.6.1.19, 3.6.1.55, 3.6.1.8, 3.6.1.9), encoded by RBR_15280.
- diphosphate(3-) + DNA <=> dGTP(3-) + DNA in the intracellular. Deoxyguanosine 5'-triphosphate:DNA deoxynucleotidyltransferase (DNA-directed) (EC 2.7.7.7), encoded by RBR_06000 or RBR_10600 or RBR_16400 or RBR_18030 or RBR_19640.
- thioredoxin + GTP <=> thioredoxin disulfide + H2O + dGTP(3-) in the intracellular. 2'-Deoxyguanosine 5'-triphosphate:oxydized-thioredoxin 2'-oxidoreductase (EC 1.17.4.2), encoded by RBR_01510.
- H(+) + ATP + dGDP <=> dGTP(3-) + ADP in the intracellular. ATP:dGDP phosphotransferase (EC 2.7.4.6), encoded by RBR_08310.
- H(+) + ATP + sulfate <=> diphosphate(3-) + adenosine 5'-phosphosulfate in the intracellular. ATP:sulfate adenylyltransferase (EC 2.7.7.4), encoded by RBR_11600.
- H(+) + diphosphate(3-) + 5'-xanthylate(2-) <=> XTP(3-) + H2O in the intracellular. XTP pyrophosphohydrolase (EC 3.6.1.-, 3.6.1.19), encoded by RBR_15280.
- dITP + H2O <=> H(+) + diphosphate(3-) + dIMP in the intracellular. 2'-Deoxyinosine-5'-triphosphate pyrophosphohydrolase (EC 3.6.1.-, 3.6.1.19), encoded by RBR_15280.
- 5-phosphoribosyl diphosphate + 5-amino-4-imidazolecarboxyamide <=> diphosphate(3-) + 5-amino-1-(5-phospho-D-ribosyl)imidazole-4-carboxamide(2-) in the intracellular. 1-(5'-Phosphoribosyl)-5-amino-4-imidazolecarboxamide:pyrophosphate phosphoribosyltransferase (EC 2.4.2.7), encoded by RBR_19670.
- (2S)-2-[5-amino-1-(5-O-phosphonato-beta-D-ribosyl)imidazole-4-carboxamido]succinate <=> 5-amino-1-(5-phospho-D-ribosyl)imidazole-4-carboxamide(2-) + fumarate(2-) in the intracellular. 1-(5'-Phosphoribosyl)-5-amino-4-(N-succinocarboxamide)-imidazole AMP-lyase (EC 4.3.2.2), encoded by RBR_17010.
- H2O + 5'-xanthylate(2-) <=> xanthosine + phosphate in the intracellular. Xanthosine 5'-phosphate phosphohydrolase (EC 3.1.3.5), encoded by RBR_11050.
- H(+) + adenine + H2O <=> NH4(+) + hypoxanthine in the intracellular. Adenine aminohydrolase (EC 3.5.4.2), encoded by RBR_08780.
- H(+) + GTP + ADP <=> ATP + GDP(2-) in the intracellular. ATP:GDP phosphotransferase (EC 2.7.4.6, 2.7.4.8), encoded by RBR_08310.
- H(+) + AMP + 5-phosphoribosyl diphosphate <=> ATP + D-ribose 5-phosphate in the intracellular. ATP:D-ribose-5-phosphate diphosphotransferase (EC 2.7.6.1), encoded by RBR_04020.
- alpha-D-ribose 1-phosphate(2-) <=> D-ribose 5-phosphate in the intracellular. D-Ribose 1,5-phosphomutase (EC 5.4.2.2, 5.4.2.7), encoded by RBR_15000.
- H2O + ADP-D-ribose <=> 2 H(+) + AMP + D-ribose 5-phosphate in the intracellular. ADP-ribose ribophosphohydrolase (EC 3.6.1.-, 3.6.1.13, 3.6.1.21, 3.6.1.53), encoded by RBR_05310.
- H(+) + (2S)-2-[5-amino-1-(5-O-phosphonato-beta-D-ribosyl)imidazole-4-carboxamido]succinate + ADP + phosphate <=> ATP + L-aspartate(1-) + 5-amino-1-(5-phosphonato-D-ribosyl)imidazole-4-carboxylate in the intracellular. 1-(5-Phosphoribosyl)-5-amino-4-carboxyimidazole:L-aspartate ligase (ADP-forming) (EC 6.3.2.6), encoded by RBR_17030.
- 5-amino-1-(5-phosphonato-D-ribosyl)imidazole-4-carboxylate <=> 5-carboxylatoamino-1-(5-O-phosphonato-D-ribosyl)imidazole(3-) in the intracellular. 5-carboxyamino-1-(5-phospho-D-ribosyl)imidazole carboxymutase (EC 5.4.99.18), encoded by RBR_16770.
- AMP + ATP <=> 2 ADP in the intracellular. ATP:AMP phosphotransferase (EC 2.7.4.3), encoded by RBR_08190.
- H(+) + AMP + guanosine 3'-diphosphate 5'-triphosphate <=> ATP + GTP in the intracellular. ATP:GTP 3'-diphosphotransferase (EC 2.7.6.5), encoded by RBR_18340.
- H2O + ATP <=> H(+) + ADP + phosphate in the intracellular. ATP phosphohydrolase (EC 3.6.3.6), encoded by RBR_12220 or RBR_12230 or RBR_12250 or RBR_12260 or RBR_12280 or RBR_17820 or RBR_17840 or RBR_17850 or RBR_17860 or RBR_17870 or RBR_17880 or RBR_17890.
- ATP + ADP <=> ATP + ADP in the intracellular. ATP:ADP phosphatransferase (EC 2.4.2.12, 2.7.4.6, 3.6.4.10), encoded by RBR_08310.
- H(+) + AMP + ADP <=> adenosine + ATP in the intracellular. ATP:adenosine 5'-phosphotransferase (EC 2.7.1.20, 2.7.1.74), encoded by RBR_11050.
- adenosine + phosphate <=> AMP + H2O in the intracellular. Adenosine 5'-monophosphate phosphohydrolase (EC 3.1.3.1, 3.1.3.2, 3.1.3.31, 3.1.3.5, 3.1.3.6, 3.6.1.11, 3.6.1.5, 3.6.1.9), encoded by RBR_11050.

Genes: RBR_08310, RBR_04020, RBR_15000, RBR_15760, RBR_16710, RBR_16740, RBR_16050, RBR_16720, RBR_16750, RBR_17010, RBR_17030, RBR_18910, RBR_03810, RBR_03820, RBR_08270, RBR_14620, RBR_01510, RBR_06000, RBR_10600, RBR_16400, RBR_18030, RBR_19640, RBR_08190, RBR_17000, RBR_11050, RBR_19670, RBR_00700, RBR_08780, RBR_05830, RBR_16990, RBR_13350, RBR_10570, RBR_14610, RBR_18340, RBR_11600, RBR_03500, RBR_15280, RBR_08870, RBR_05310, RBR_16770, RBR_12220, RBR_12230, RBR_12250, RBR_12260, RBR_12280, RBR_17820, RBR_17840, RBR_17850, RBR_17860, RBR_17870, RBR_17880, RBR_17890